Chloroalkane and chloroalkene degradation in an organism or community that the file does not name
Subsystem of 1496.3066.PATRIC.KEGGprot.bhi (csbl/cdifficile_diet_interactions), a genome-scale metabolic model of an organism or community that the file does not name. It holds 8 reactions and 11 genes.
The model file names no subsystems; reactions are grouped by the subsystem or pathway that their identifiers have in BiGG, VMH, KEGG or MetaCyc, so a group may be only a fragment of its pathway.
Identifiers like pfu:PF0075 are KEGG genes, often of other species, which seem to stand in for this genome's matching genes.

1. cis-3-Chloro-2-propene-1-ol:NAD+ oxidoreductase (rxn14089_c), EC 1.1.1.1
   cis-3-Chloro-2-propene-1-ol + NAD ⇌ cis-3-Chloroallyl aldehyde + NADH + H+  (cytosol)
   Genes: pfu:PF0075 or toc:Toce_0214 or cdf:CD630_03340 or pdc:CDIF630_03291 or pdc:CDIF630_03250

2. rxn06890 (rxn06890_c), EC 1.2.1.3
   H2O + cis-3-Chloroallyl aldehyde → cis-3-Chloroacrylic acid + 3 H+  (cytosol)
   Genes: cdc:CD196_2070

3. Formaldehyde dehydrogenase (rxn33272_c), EC 1.2.1.46
   Formaldehyde + H2O + NAD ⇌ NADH + Formate + 2 H+  (cytosol)
   Genes: malk:MalAC0309_0109

4. Chloroacetaldehyde:NAD+ oxidoreductase (rxn03598_c), EC 1.2.1.-, 1.2.1.3
   2-Chloroethanal + H2O + NAD ⇌ Chloroacetic acid + NADH + 2 H+  (cytosol)
   Genes: cdc:CD196_2070

5. Reduced Ferredoxin:Acetylene Oxidoreductase (Atp-Hydrolysing) (rxn06926_c), EC 1.18.6.1
   Ethyne + H2O + ATP + H+ + Reducedferredoxin ⇌ Ethylene + ADP + Phosphate + Oxidizedferredoxin  (cytosol)
   Genes: metf:CFE53_03355 or mzi:HWN40_01995 or mig:Metig_1419

6. rxn03790 (rxn03790_c), EC 1.97.1.8
   PCE + H+ ⇌ TCE + Cl-  (cytosol)
   Genes: shal:SHALO_1495

7. rxn03792 (rxn03792_c), EC 1.97.1.8
   TCE + H+ ⇌ cis-1,2-Dichloroethene + Cl-  (cytosol)
   Genes: shal:SHALO_1495

8. rxn03791 (rxn03791_c), EC 1.97.1.8
   H+ + TCE ⇌ trans-1,2-Dichloroethene + Cl-  (cytosol)
   Genes: shal:SHALO_1495

Genes: pfu:PF0075, toc:Toce_0214, cdf:CD630_03340, pdc:CDIF630_03291, pdc:CDIF630_03250, malk:MalAC0309_0109, cdc:CD196_2070, metf:CFE53_03355, mzi:HWN40_01995, mig:Metig_1419, shal:SHALO_1495